Glycine and Serine Metabolism in Clostridium ihumii AP5
Subsystem of EMBL GEMs Clostridium ihumii AP5, a genome-scale metabolic model of Clostridium ihumii AP5. It holds 9 reactions and 12 genes.
The model file names no subsystems; reactions are grouped by the subsystem or pathway that their identifiers have in BiGG, VMH, KEGG or MetaCyc, so a group may be only a fragment of its pathway.

reaction | equation | compartment | EC | gene rule | PMID
D-serine dehydrogenase | NADP+ + D-Serine <=> 2-Aminomalonate semialdehyde + H+ + NADPH | cytosol | - | WP_040329662.1 | -
L-serine dehydrogenase | NADP+ + L-Serine <=> 2-Aminomalonate semialdehyde + H+ + NADPH | cytosol | 1.1.1.276 | WP_040329662.1 | -
Phosphoglycerate dehydrogenase | 3-Phospho-D-glycerate + NAD+ => 3-Phosphohydroxypyruvate + H+ + NADH | cytosol | 1.1.1.95 | WP_034439640.1 or WP_040330929.1 | -
Phosphoserine transaminase | 3-Phosphohydroxypyruvate + L-Glutamate => 2-Oxoglutarate + O-Phospho-L-serine | cytosol | 2.6.1.52 | WP_040330928.1 | -
Phosphoserine phosphatase (L-serine) | H2O + O-Phospho-L-serine => Phosphate + L-Serine | cytosol | 3.1.3.3 | WP_040327835.1 or WP_040329489.1 | -
Glycine hydroxymethyltransferase, reversible | L-Serine + 5,6,7,8-Tetrahydrofolate <=> Glycine + H2O + 5,10-Methylenetetrahydrofolate | cytosol | 2.1.2.1 | WP_040330274.1 | -
Glycine C-acetyltransferase | Acetyl-CoA + Glycine <=> L-2-Amino-3-oxobutanoate + CoA | cytosol | 2.3.1.37 | WP_040327601.1 | -
L-serine deaminase | L-Serine => Ammonium + Pyruvate | cytosol | 4.3.1.19 | WP_034438539.1 or (WP_034439216.1 and WP_034439218.1) | -
D-serine deaminase | D-Serine => Ammonium + Pyruvate | cytosol | 4.3.1.18 | WP_040327752.1 | -

Genes: WP_040329662.1, WP_040330274.1, WP_040327601.1, WP_034439640.1, WP_040330929.1, WP_040330928.1, WP_040327835.1, WP_040329489.1, WP_040327752.1, WP_034438539.1, WP_034439216.1, WP_034439218.1